One subsystem of Generated by homology with MetaCyc database (JunGeng/Microbiota-D3), a genome-scale metabolic model of Bacteroides ovatus: 4 reactions and 4 genes.

- 5-phospho-beta-D-ribosylamine + ATP + glycine -> N1-(5-phospho-beta-D-ribosyl)glycinamide + ADP + H+ + phosphate in the system. phosphoribosylaminemdashglycine ligase;phosphoribosylglycinamidine synthetase;phosphoribosylglycinamide ligase (EC 6.3.4.13), encoded by purD [WP_004296700.1]. Rhea 17453; KEGG R04144.
- N1-(5-phospho-beta-D-ribosyl)glycinamide + ATP + formate -> N2-formyl-N1-(5-phospho-beta-D-ribosyl)glycinamide + ADP + H+ + phosphate in the system. phosphoribosylglycinamide formyltransferase, encoded by purT [WP_004318094.1]. Rhea 24830; KEGG R06974.
- N2-formyl-N1-(5-phospho-beta-D-ribosyl)glycinamide + ATP + L-glutamine + H2O -> 2-(formamido)-N1-(5-phospho-beta-D-ribosyl)acetamidine + ADP + L-glutamate + H+ + phosphate in the system. phosphoribosylformylglycinamidine synthase;phosphoribosylformylglycinamide synthetase;phosphoribosylformylglycinamidine synthetase (EC 6.3.5.3), encoded by purL [WP_004300954.1]. Rhea 17129; KEGG R04463.
- 5-phospho-beta-D-ribosylamine + L-glutamate + diphosphate <-> L-glutamine + 5-phospho-alpha-D-ribose 1-diphosphate + H2O in the system. amidophosphoribosyltransferase;phosphoribosylpyrophosphate amidotransferase (EC 2.4.2.14), encoded by Bovatus_RS23385 [WP_004302052.1]. Rhea 14908; KEGG R01072.

Subsystem: 5-aminoimidazole ribonucleotide biosynthesis II